Glycerophospholipid metabolism in an organism or community that the file does not name
Subsystem of 428_or_mb1_mdr_rdr_dp_mb2_lib_bz_fix (JorgeAEP/JorgeEspejel_MasterThesis), a genome-scale metabolic model of an organism or community that the file does not name. It holds 115 reactions and 28 genes.
The model file names no subsystems; reactions are grouped by the subsystem or pathway that their identifiers have in BiGG, VMH, KEGG or MetaCyc, so a group may be only a fragment of its pathway.

reaction | equation | compartment | EC | gene rule | PMID
2 acyl acyl carrier protein glycerophospho glycerol acyltransferase  n C160 | 2-Acyl-sn-glycero-3-phosphoglycerol (n-C16:0) + Palmitoyl-ACP (n-C16:0ACP) => Acyl carrier protein + Phosphatidylglycerol (dihexadecanoyl, n-C16:0) | cytosol | - | IHNGAE_04962 | -
Cardiolipin synthase (n-C16:0) | 2 Phosphatidylglycerol (dihexadecanoyl, n-C16:0) <=> Cardiolipin (tetrahexadecanoyl, n-C16:0) + Glycerol | cytosol | - | IHNGAE_04604 | -
2 acyl acyl carrier protein glycerophospho glycerol acyltransferase  n C160 | 2-Acyl-sn-glycero-3-phosphoglycerol (n-C18:1) + Cis-octadec-11-enoyl-[acyl-carrier protein] (n-C18:1) => Acyl carrier protein + Phosphatidylglycerol (dioctadec-11-enoyl, n-C18:1) | cytosol | - | IHNGAE_04962 | -
2 acyl acyl carrier protein glycerophospho glycerol acyltransferase  n C160 | 2-Acyl-sn-glycero-3-phosphoethanolamine (n-C16:0) + Palmitoyl-ACP (n-C16:0ACP) => Acyl carrier protein + Phosphatidylethanolamine (dihexadecanoyl, n-C16:0) | cytosol | - | IHNGAE_04962 | -
2 acyl acyl carrier protein glycerophospho glycerol acyltransferase  n C160 | 2-Acyl-sn-glycero-3-phosphoethanolamine (n-C18:1) + Cis-octadec-11-enoyl-[acyl-carrier protein] (n-C18:1) => Acyl carrier protein + Phosphatidylethanolamine (dioctadec-11-enoyl, n-C18:1) | cytosol | - | IHNGAE_04962 | -
2-acyl-glycerophospho-ethanolamine acyltransferase (n-C12:0) | 2-Acyl-sn-glycero-3-phosphoethanolamine (n-C12:0) + ATP + Dodecanoate (n-C12:0) => AMP + Phosphatidylethanolamine (didodecanoyl, n-C12:0) + Diphosphate | cytosol | - | - | -
2-acyl-glycerophospho-ethanolamine acyltransferase (n-C14:1) | 2-Acyl-sn-glycero-3-phosphoethanolamine (n-C14:1) + ATP + Tetradecenoate (n-C14:1) => AMP + Phosphatidylethanolamine (ditetradec-7-enoyl, n-C14:1) + Diphosphate | cytosol | - | - | -
2-acyl-glycerophospho-ethanolamine acyltransferase (n-C16:1) | 2-Acyl-sn-glycero-3-phosphoethanolamine (n-C16:1) + ATP + Hexadecenoate (n-C16:1) => AMP + Phosphatidylethanolamine (dihexadec-9enoyl, n-C16:1) + Diphosphate | cytosol | - | - | -
2-acyl-glycerophospho-ethanolamine acyltransferase (n-C18:0) | 2-Acyl-sn-glycero-3-phosphoethanolamine (n-C18:0) + ATP + Octadecanoate (n-C18:0) => AMP + Phosphatidylethanolamine (dioctadecanoyl, n-C18:0) + Diphosphate | cytosol | 2.3.1.40 | - | -
2-acyl-glycerophospho-glycerol acyltransferase (n-C16:1) | 2-Acyl-sn-glycero-3-phosphoglycerol (n-C16:1) + ATP + Hexadecenoate (n-C16:1) => AMP + Phosphatidylglycerol (dihexadec-9-enoyl, n-C16:1) + Diphosphate | cytosol | - | - | -
2-acyl-glycerophospho-glycerol acyltransferase (n-C18:0) | 2-Acyl-sn-glycero-3-phosphoglycerol (n-C18:0) + ATP + Octadecanoate (n-C18:0) => AMP + Phosphatidylglycerol (dioctadecanoyl, n-C18:0) + Diphosphate | cytosol | - | - | -
Acyl-(acyl carrier protein):phosphate acyltransferase (C14:0) | H+ + Myristoyl-ACP (n-C14:0ACP) + Phosphate => Acyl carrier protein + Tetradecanoyl-phosphate (n-C14:0) | cytosol | - | IHNGAE_04043 or (IHNGAE_04043 and IHNGAE_04047) | -
Acylphosphatase (C14:0) | H2O + Tetradecanoyl-phosphate (n-C14:0) => 2 H+ + Phosphate + Tetradecanoate (n-C14:0) | cytosol | - | IHNGAE_00373 | -
2-acyl-glycerophospho-ethanolamine acyltransferase (n-C14:0) | 2-Acyl-sn-glycero-3-phosphoethanolamine (n-C14:0) + ATP + Tetradecanoate (n-C14:0) => AMP + Phosphatidylethanolamine (ditetradecanoyl, n-C14:0) + Diphosphate | cytosol | - | - | -
Acyl-(acyl carrier protein):phosphate acyltransferase (C16:0) | H+ + Palmitoyl-ACP (n-C16:0ACP) + Phosphate => Acyl carrier protein + Hexadecanoyl-phosphate (n-C16:0) | cytosol | - | IHNGAE_04043 or (IHNGAE_04043 and IHNGAE_04047) | -
Acyl-phosphate:glycerol-3-phosphate acyltransferase (C16:0) | Glycerol 3-phosphate + Hexadecanoyl-phosphate (n-C16:0) => 1-hexadecanoyl-sn-glycerol 3-phosphate + H+ + Phosphate | cytosol | - | IHNGAE_02583 | -
1-hexadecanoyl-sn-glycerol 3-phosphate O-acyltransferase (n-C16:0) | 1-hexadecanoyl-sn-glycerol 3-phosphate + Palmitoyl-ACP (n-C16:0ACP) => Acyl carrier protein + 1,2-dihexadecanoyl-sn-glycerol 3-phosphate | cytosol | 2.3.1.51 | IHNGAE_01187 or IHNGAE_04534 | -
CDP-diacylglycerol synthetase (n-C16:0) | CTP + H+ + 1,2-dihexadecanoyl-sn-glycerol 3-phosphate => CDP-1,2-dihexadecanoylglycerol + Diphosphate | cytosol | 2.7.7.41 | IHNGAE_03639 or IHNGAE_04535 | -
Phosphatidylglycerol synthase (n-C16:0) | CDP-1,2-dihexadecanoylglycerol + Glycerol 3-phosphate => CMP + H+ + Phosphatidylglycerophosphate (dihexadecanoyl, n-C16:0) | cytosol | 2.7.8.5 | IHNGAE_02361 | -
Phosphatidylglycerol phosphate phosphatase (n-C16:0) | H2O + Phosphatidylglycerophosphate (dihexadecanoyl, n-C16:0) => Phosphatidylglycerol (dihexadecanoyl, n-C16:0) + Phosphate | cytosol | 3.1.3.27 | IHNGAE_05094 | -
Phosphatidylserine syntase (n-C16:0) | CDP-1,2-dihexadecanoylglycerol + L-Serine => CMP + H+ + Phosphatidylserine (dihexadecanoyl, n-C16:0) | cytosol | 2.7.8.8 | IHNGAE_03522 | -
Phosphatidylserine decarboxylase (n-C16:0) | H+ + Phosphatidylserine (dihexadecanoyl, n-C16:0) => CO2 + Phosphatidylethanolamine (dihexadecanoyl, n-C16:0) | cytosol | 4.1.1.65 | IHNGAE_03311 | -
Phosphatidate phosphatase (n-C16:0) | H2O + 1,2-dihexadecanoyl-sn-glycerol 3-phosphate => 1,2-Diacyl-sn-glycerol (dihexadecanoyl, n-C16:0) + Phosphate | cytosol | 3.1.3.4 | - | -
Diacylglycerol kinase (n-C16:0) | 1,2-Diacyl-sn-glycerol (dihexadecanoyl, n-C16:0) + ATP => ADP + H+ + 1,2-dihexadecanoyl-sn-glycerol 3-phosphate | cytosol | 2.7.1.107 | IHNGAE_03530 | -
Acylphosphatase (C16:0) | H2O + Hexadecanoyl-phosphate (n-C16:0) => 2 H+ + Hexadecanoate (n-C16:0) + Phosphate | cytosol | - | IHNGAE_00373 | -
Acyl-(acyl carrier protein):phosphate acyltransferase (C18:1) | H+ + Cis-octadec-11-enoyl-[acyl-carrier protein] (n-C18:1) + Phosphate => Acyl carrier protein + Octadecanoyl-phosphate (n-C18:1) | cytosol | - | IHNGAE_04043 or (IHNGAE_04043 and IHNGAE_04047) | -
Acyl-phosphate:glycerol-3-phosphate acyltransferase (C18:1) | Glycerol 3-phosphate + Octadecanoyl-phosphate (n-C18:1) => 1-octadec-11-enoyl-sn-glycerol 3-phosphate + H+ + Phosphate | cytosol | - | IHNGAE_02583 | -
1-octadec-7-enoyl-sn-glycerol 3-phosphate O-acyltransferase (n-C18:1) | 1-octadec-11-enoyl-sn-glycerol 3-phosphate + Cis-octadec-11-enoyl-[acyl-carrier protein] (n-C18:1) => Acyl carrier protein + 1,2-dioctadec-11-enoyl-sn-glycerol 3-phosphate | cytosol | 2.3.1.51 | IHNGAE_01187 or IHNGAE_04534 | -
CDP-diacylglycerol synthetase (n-C18:1) | CTP + H+ + 1,2-dioctadec-11-enoyl-sn-glycerol 3-phosphate => CDP-1,2-dioctadec-11-enoylglycerol + Diphosphate | cytosol | 2.7.7.41 | IHNGAE_03639 or IHNGAE_04535 | -
Phosphatidylglycerol synthase (n-C18:1) | CDP-1,2-dioctadec-11-enoylglycerol + Glycerol 3-phosphate => CMP + H+ + Phosphatidylglycerophosphate (dioctadec-11-enoyl, n-C18:1) | cytosol | 2.7.8.5 | IHNGAE_02361 | -
Phosphatidylglycerol phosphate phosphatase (n-C18:1) | H2O + Phosphatidylglycerophosphate (dioctadec-11-enoyl, n-C18:1) => Phosphatidylglycerol (dioctadec-11-enoyl, n-C18:1) + Phosphate | cytosol | 3.1.3.27 | IHNGAE_05094 | -
Phosphatidylserine syntase (n-C18:1) | CDP-1,2-dioctadec-11-enoylglycerol + L-Serine => CMP + H+ + Phosphatidylserine (dioctadec-11-enoyl, n-C18:1) | cytosol | 2.7.8.8 | IHNGAE_03522 | -
Phosphatidylserine decarboxylase (n-C18:1) | H+ + Phosphatidylserine (dioctadec-11-enoyl, n-C18:1) => CO2 + Phosphatidylethanolamine (dioctadec-11-enoyl, n-C18:1) | cytosol | 4.1.1.65 | IHNGAE_03311 | -
Phosphatidate phosphatase (n-C18:1) | H2O + 1,2-dioctadec-11-enoyl-sn-glycerol 3-phosphate => 1,2-Diacyl-sn-glycerol (dioctadec-11-enoyl, n-C18:1) + Phosphate | cytosol | - | - | -
Diacylglycerol kinase (n-C18:1) | 1,2-Diacyl-sn-glycerol (dioctadec-11-enoyl, n-C18:1) + ATP => ADP + H+ + 1,2-dioctadec-11-enoyl-sn-glycerol 3-phosphate | cytosol | - | IHNGAE_03530 | -
Acylphosphatase (C18:1) | H2O + Octadecanoyl-phosphate (n-C18:1) => 2 H+ + Octadecenoate (n-C18:1) + Phosphate | cytosol | - | IHNGAE_00373 | -
Diacylglycerol kinase (n-C12:0) | 1,2-Diacyl-sn-glycerol (didodecanoyl, n-C12:0) + ATP => ADP + H+ + 1,2-didodecanoyl-sn-glycerol 3-phosphate | cytosol | - | IHNGAE_03530 | -
CDP-diacylglycerol synthetase (n-C12:0) | CTP + H+ + 1,2-didodecanoyl-sn-glycerol 3-phosphate => CDP-1,2-didodecanoylglycerol + Diphosphate | cytosol | 2.7.7.41 | IHNGAE_03639 or IHNGAE_04535 | -
Phosphatidylglycerol synthase (n-C12:0) | CDP-1,2-didodecanoylglycerol + Glycerol 3-phosphate => CMP + H+ + Phosphatidylglycerophosphate (didodecanoyl, n-C12:0) | cytosol | 2.7.8.5 | IHNGAE_02361 | -
Phosphatidylglycerol phosphate phosphatase (n-C14:0) | H2O + Phosphatidylglycerophosphate (didodecanoyl, n-C12:0) => Phosphatidylglycerol (didodecanoyl, n-C12:0) + Phosphate | cytosol | 3.1.3.27 | IHNGAE_05094 | -
Diacylglycerol kinase (n-C14:0) | 1,2-Diacyl-sn-glycerol (ditetradecanoyl, n-C14:0) + ATP => ADP + H+ + 1,2-ditetradecanoyl-sn-glycerol 3-phosphate | cytosol | - | IHNGAE_03530 | -
CDP-diacylglycerol synthetase (n-C14:0) | CTP + H+ + 1,2-ditetradecanoyl-sn-glycerol 3-phosphate => CDP-1,2-ditetradecanoylglycerol + Diphosphate | cytosol | 2.7.7.41 | IHNGAE_03639 or IHNGAE_04535 | -
Phosphatidylglycerol synthase (n-C14:0) | CDP-1,2-ditetradecanoylglycerol + Glycerol 3-phosphate => CMP + H+ + Phosphatidylglycerophosphate (ditetradecanoyl, n-C14:0) | cytosol | - | IHNGAE_02361 | -
Phosphatidylglycerol phosphate phosphatase (n-C14:0) | H2O + Phosphatidylglycerophosphate (ditetradecanoyl, n-C14:0) => Phosphatidylglycerol (ditetradecanoyl, n-C14:0) + Phosphate | cytosol | - | IHNGAE_05094 | -
Diacylglycerol kinase (n-C14:1) | 1,2-Diacyl-sn-glycerol (ditetradec-7-enoyl, n-C14:1) + ATP => ADP + H+ + 1,2-ditetradec-7-enoyl-sn-glycerol 3-phosphate | cytosol | - | IHNGAE_03530 | -
CDP-diacylglycerol synthetase (n-C14:1) | CTP + H+ + 1,2-ditetradec-7-enoyl-sn-glycerol 3-phosphate => CDP-1,2-ditetradec-7-enoylglycerol + Diphosphate | cytosol | 2.7.7.41 | IHNGAE_03639 or IHNGAE_04535 | -
Phosphatidylglycerol synthase (n-C14:1) | CDP-1,2-ditetradec-7-enoylglycerol + Glycerol 3-phosphate => CMP + H+ + Phosphatidylglycerophosphate (ditetradec-7-enoyl, n-C14:1) | cytosol | - | IHNGAE_02361 | -
Phosphatidylglycerol phosphate phosphatase (n-C14:1) | H2O + Phosphatidylglycerophosphate (ditetradec-7-enoyl, n-C14:1) => Phosphatidylglycerol (ditetradec-7-enoyl, n-C14:1) + Phosphate | cytosol | - | IHNGAE_05094 | -
Diacylglycerol kinase (n-C16:1) | 1,2-Diacyl-sn-glycerol (dihexadec-9-enoyl, n-C16:1) + ATP => ADP + H+ + 1,2-dihexadec-9-enoyl-sn-glycerol 3-phosphate | cytosol | - | IHNGAE_03530 | -
CDP-diacylglycerol synthetase (n-C16:1) | CTP + H+ + 1,2-dihexadec-9-enoyl-sn-glycerol 3-phosphate => CDP-1,2-dihexadec-9-enoylglycerol + Diphosphate | cytosol | 2.7.7.41 | IHNGAE_03639 or IHNGAE_04535 | -
Phosphatidylglycerol synthase (n-C16:1) | CDP-1,2-dihexadec-9-enoylglycerol + Glycerol 3-phosphate => CMP + H+ + Phosphatidylglycerophosphate (dihexadec-9-enoyl, n-C16:1) | cytosol | 2.7.8.5 | IHNGAE_02361 | -
Phosphatidylglycerol phosphate phosphatase (n-C16:1) | H2O + Phosphatidylglycerophosphate (dihexadec-9-enoyl, n-C16:1) => Phosphatidylglycerol (dihexadec-9-enoyl, n-C16:1) + Phosphate | cytosol | 3.1.3.27 | IHNGAE_05094 | -
Phosphatidylserine syntase (n-C16:1) | CDP-1,2-dihexadec-9-enoylglycerol + L-Serine => CMP + H+ + Phosphatidylserine (dihexadec-9-enoyl, n-C16:1) | cytosol | 2.7.8.8 | IHNGAE_03522 | -
Phosphatidylserine decarboxylase (n-C16:1) | H+ + Phosphatidylserine (dihexadec-9-enoyl, n-C16:1) => CO2 + Phosphatidylethanolamine (dihexadec-9enoyl, n-C16:1) | cytosol | 4.1.1.65 | IHNGAE_03311 | -
Diacylglycerol kinase (n-C18:0) | 1,2-Diacyl-sn-glycerol (dioctadecanoyl, n-C18:0) + ATP => ADP + H+ + 1,2-dioctadecanoyl-sn-glycerol 3-phosphate | cytosol | - | IHNGAE_03530 | -
CDP-diacylglycerol synthetase (n-C18:0) | CTP + H+ + 1,2-dioctadecanoyl-sn-glycerol 3-phosphate => CDP-1,2-dioctadecanoylglycerol + Diphosphate | cytosol | 2.7.7.41 | IHNGAE_03639 or IHNGAE_04535 | -
Phosphatidylglycerol synthase (n-C18:0) | CDP-1,2-dioctadecanoylglycerol + Glycerol 3-phosphate => CMP + H+ + Phosphatidylglycerophosphate (dioctadecanoyl, n-C18:0) | cytosol | 2.7.8.5 | IHNGAE_02361 | -
Phosphatidylglycerol phosphate phosphatase (n-C18:0) | H2O + Phosphatidylglycerophosphate (dioctadecanoyl, n-C18:0) => Phosphatidylglycerol (dioctadecanoyl, n-C18:0) + Phosphate | cytosol | 3.1.3.27 | IHNGAE_05094 | -
Glycerophosphodiester phosphodiesterase (Glycerophosphocholine) | Sn-Glycero-3-phosphocholine + H2O => Choline + Glycerol 3-phosphate + H+ | cytosol | 3.1.4.2, 3.1.4.46 | IHNGAE_00344 or IHNGAE_00389 or IHNGAE_01559 | -
Glycerol-3-phosphate acyltransferase (C16:0) | Glycerol 3-phosphate + Palmitoyl-ACP (n-C16:0ACP) => 1-hexadecanoyl-sn-glycerol 3-phosphate + Acyl carrier protein | cytosol | 2.3.1.15 | IHNGAE_01940 or IHNGAE_04043 | -
Glycerol-3-phosphate acyltransferase (C18:1) | Glycerol 3-phosphate + Cis-octadec-11-enoyl-[acyl-carrier protein] (n-C18:1) => 1-octadec-11-enoyl-sn-glycerol 3-phosphate + Acyl carrier protein | cytosol | 2.3.1.15 | IHNGAE_01940 or IHNGAE_04043 | -
Glycerol 3 phosphate dehydrogenase  NAD | Dihydroxyacetone phosphate + H+ + NADH <=> Glycerol 3-phosphate + NAD+ | cytosol | 1.1.1.8, 1.1.1.94 | IHNGAE_02920 or IHNGAE_04360 | -
Glycerol 3 phosphate dehydrogenase  menaquinone 7 | Glycerol 3-phosphate + Menaquinone 7 => Dihydroxyacetone phosphate + Menaquinol 7 | cytosol | - | IHNGAE_05020 | -
Glycerophosphodiester phosphodiesterase (Glycerophosphoserine) | Glycerophosphoserine + H2O => Glycerol 3-phosphate + H+ + L-Serine | cytosol | 3.1.4.46 | IHNGAE_01559 | -
Glycerophosphodiester phosphodiesterase (Glycerophosphoglycerol) | Glycerophosphoglycerol + H2O => Glycerol 3-phosphate + Glycerol + H+ | cytosol | 3.1.4.46 | IHNGAE_00389 or IHNGAE_01559 | -
Glycerophosphodiester phosphodiesterase (Glycerophosphoinositol) | Sn-Glycero-3-phospho-1-inositol + H2O => Glycerol 3-phosphate + H+ + Myo-Inositol | cytosol | 3.1.4.44 | IHNGAE_01559 | -
Lysophospholipase L2 (2-acylglycerophosphoethanolamine, n-C16:0) | 2-Acyl-sn-glycero-3-phosphoethanolamine (n-C16:0) + H2O => Sn-Glycero-3-phosphoethanolamine + H+ + Hexadecanoate (n-C16:0) | cytosol | 3.1.1.5 | IHNGAE_00335 | -
Glycerophosphodiester phosphodiesterase (Glycerophosphoethanolamine) | Sn-Glycero-3-phosphoethanolamine + H2O => Ethanolamine + Glycerol 3-phosphate + H+ | cytosol | 3.1.4.2, 3.1.4.46 | IHNGAE_00344 or IHNGAE_00389 or IHNGAE_01559 | -
Phosphatidylglycerol phosphate phosphatase (periplasm, n-C14:0) | H2O + Phosphatidylglycerophosphate (didodecanoyl, n-C12:0) => Phosphatidylglycerol (didodecanoyl, n-C12:0) + Phosphate | periplasm | 3.1.3.27 | IHNGAE_05094 | -
Cardiolipin synthase (periplasmic, n-C12:0) | 2 Phosphatidylglycerol (didodecanoyl, n-C12:0) <=> Cardiolipin (tetradodecanoyl, n-C12:0) + Glycerol | periplasm | - | IHNGAE_01292 or IHNGAE_02098 or IHNGAE_03962 | -
Cardiolipin hydrolase (periplasm, n-C12:0) | Cardiolipin (tetradodecanoyl, n-C12:0) + H2O => H+ + 1,2-didodecanoyl-sn-glycerol 3-phosphate + Phosphatidylglycerol (didodecanoyl, n-C12:0) | periplasm | - | - | -
Phosphatidate phosphatase (periplasmic, n-C12:0) | H2O + 1,2-didodecanoyl-sn-glycerol 3-phosphate => 1,2-Diacyl-sn-glycerol (didodecanoyl, n-C12:0) + Phosphate | periplasm | - | - | -
Cardiolipin synthase (periplasmic, n-C14:0) | 2 Phosphatidylglycerol (ditetradecanoyl, n-C14:0) <=> Cardiolipin (tetratetradecanoyl, n-C14:0) + Glycerol | periplasm | - | IHNGAE_01292 or IHNGAE_02098 or IHNGAE_03962 | -
Cardiolipin hydrolase (periplasm, n-C14:0) | Cardiolipin (tetratetradecanoyl, n-C14:0) + H2O => H+ + 1,2-ditetradecanoyl-sn-glycerol 3-phosphate + Phosphatidylglycerol (ditetradecanoyl, n-C14:0) | periplasm | - | - | -
Phosphatidate phosphatase (periplasmic, n-C14:0) | H2O + 1,2-ditetradecanoyl-sn-glycerol 3-phosphate => 1,2-Diacyl-sn-glycerol (ditetradecanoyl, n-C14:0) + Phosphate | periplasm | - | - | -
Cardiolipin synthase (periplasmic, n-C14:1) | 2 Phosphatidylglycerol (ditetradec-7-enoyl, n-C14:1) <=> Cardiolipin (tetratetradec-7-enoyl, n-C14:1) + Glycerol | periplasm | - | IHNGAE_01292 or IHNGAE_02098 or IHNGAE_03962 | -
Cardiolipin hydrolase (periplasm, n-C14:1) | Cardiolipin (tetratetradec-7-enoyl, n-C14:1) + H2O => H+ + 1,2-ditetradec-7-enoyl-sn-glycerol 3-phosphate + Phosphatidylglycerol (ditetradec-7-enoyl, n-C14:1) | periplasm | - | - | -
Phosphatidate phosphatase (periplasmic, n-C14:1) | H2O + 1,2-ditetradec-7-enoyl-sn-glycerol 3-phosphate => 1,2-Diacyl-sn-glycerol (ditetradec-7-enoyl, n-C14:1) + Phosphate | periplasm | - | - | -
Cardiolipin synthase (periplasmic, n-C16:0) | 2 Phosphatidylglycerol (dihexadecanoyl, n-C16:0) <=> Cardiolipin (tetrahexadecanoyl, n-C16:0) + Glycerol | periplasm | - | IHNGAE_01292 or IHNGAE_02098 or IHNGAE_03962 | -
Cardiolipin hydrolase (periplasm, n-C16:0) | Cardiolipin (tetrahexadecanoyl, n-C16:0) + H2O => H+ + 1,2-dihexadecanoyl-sn-glycerol 3-phosphate + Phosphatidylglycerol (dihexadecanoyl, n-C16:0) | periplasm | - | - | -
Phospholipase A2 (phosphatidate, n-C16:0) (periplasm) | H2O + 1,2-dihexadecanoyl-sn-glycerol 3-phosphate => 1-hexadecanoyl-sn-glycerol 3-phosphate + H+ + Hexadecanoate (n-C16:0) | periplasm | 3.1.1.4 | - | -
Lysophospholipase L1 (2-acylglycerophosphotidate, n-C16:0) (periplasm) | 1-hexadecanoyl-sn-glycerol 3-phosphate + H2O => Glycerol 3-phosphate + H+ + Hexadecanoate (n-C16:0) | periplasm | 3.1.1.5 | IHNGAE_03899 | -
Phospholipase A1 (phosphatidylglycerol, n-C16:0) (periplasm) | H2O + Phosphatidylglycerol (dihexadecanoyl, n-C16:0) => 2-Acyl-sn-glycero-3-phosphoglycerol (n-C16:0) + H+ + Hexadecanoate (n-C16:0) | periplasm | - | - | -
Cardiolipin synthase (periplasmic, n-C16:1) | 2 Phosphatidylglycerol (dihexadec-9-enoyl, n-C16:1) <=> Cardiolipin (tetrahexadec-9-enoyl, n-C16:1) + Glycerol | periplasm | - | IHNGAE_01292 or IHNGAE_02098 or IHNGAE_03962 | -
Cardiolipin hydrolase (periplasm, n-C16:1) | Cardiolipin (tetrahexadec-9-enoyl, n-C16:1) + H2O => H+ + 1,2-dihexadec-9-enoyl-sn-glycerol 3-phosphate + Phosphatidylglycerol (dihexadec-9-enoyl, n-C16:1) | periplasm | - | - | -
Phosphatidate phosphatase (periplasmic, n-C16:1) | H2O + 1,2-dihexadec-9-enoyl-sn-glycerol 3-phosphate => 1,2-Diacyl-sn-glycerol (dihexadec-9-enoyl, n-C16:1) + Phosphate | periplasm | - | - | -
Phospholipase A1 (phosphatidylglycerol, n-C16:1) (periplasm) | H2O + Phosphatidylglycerol (dihexadec-9-enoyl, n-C16:1) => 2-Acyl-sn-glycero-3-phosphoglycerol (n-C16:1) + H+ + Hexadecenoate (n-C16:1) | periplasm | - | - | -
Cardiolipin synthase (periplasmic, n-C18:0) | 2 Phosphatidylglycerol (dioctadecanoyl, n-C18:0) <=> Cardiolipin (tetraoctadecanoyl, n-C18:0) + Glycerol | periplasm | - | IHNGAE_01292 or IHNGAE_02098 or IHNGAE_03962 | -
Cardiolipin hydrolase (periplasm, n-C18:0) | Cardiolipin (tetraoctadecanoyl, n-C18:0) + H2O => H+ + 1,2-dioctadecanoyl-sn-glycerol 3-phosphate + Phosphatidylglycerol (dioctadecanoyl, n-C18:0) | periplasm | - | - | -
Phosphatidate phosphatase (periplasmic, n-C18:0) | H2O + 1,2-dioctadecanoyl-sn-glycerol 3-phosphate => 1,2-Diacyl-sn-glycerol (dioctadecanoyl, n-C18:0) + Phosphate | periplasm | - | - | -
Phospholipase A1 (phosphatidylglycerol, n-C18:0) (periplasm) | H2O + Phosphatidylglycerol (dioctadecanoyl, n-C18:0) => 2-Acyl-sn-glycero-3-phosphoglycerol (n-C18:0) + H+ + Octadecanoate (n-C18:0) | periplasm | - | - | -
Cardiolipin synthase (periplasmic, n-C18:1) | 2 Phosphatidylglycerol (dioctadec-11-enoyl, n-C18:1) <=> Cardiolipin (tetraoctadec-11-enoyl, n-C18:1) + Glycerol | periplasm | - | IHNGAE_01292 or IHNGAE_02098 or IHNGAE_03962 | -
Cardiolipin hydrolase (periplasm, n-C18:1) | Cardiolipin (tetraoctadec-11-enoyl, n-C18:1) + H2O => H+ + 1,2-dioctadec-11-enoyl-sn-glycerol 3-phosphate + Phosphatidylglycerol (dioctadec-11-enoyl, n-C18:1) | periplasm | - | - | -
Phospholipase A2 (phosphatidate, n-C18:1) (periplasm) | H2O + 1,2-dioctadec-11-enoyl-sn-glycerol 3-phosphate => 1-octadec-11-enoyl-sn-glycerol 3-phosphate + H+ + Octadecenoate (n-C18:1) | periplasm | - | - | -
Lysophospholipase L1 (2-acylglycerophosphotidate, n-C18:1) (periplasm) | 1-octadec-11-enoyl-sn-glycerol 3-phosphate + H2O => Glycerol 3-phosphate + H+ + Octadecenoate (n-C18:1) | periplasm | - | IHNGAE_03899 | -
Phospholipase A1 (phosphatidylglycerol, n-C18:1) (periplasm) | H2O + Phosphatidylglycerol (dioctadec-11-enoyl, n-C18:1) => 2-Acyl-sn-glycero-3-phosphoglycerol (n-C18:1) + H+ + Octadecenoate (n-C18:1) | periplasm | - | - | -
Phospholipase A2 (phosphatidylglycerol, n-C18:1) (periplasm) | H2O + Phosphatidylglycerol (dioctadec-11-enoyl, n-C18:1) => 1-Acyl-sn-glycero-3-phosphoglycerol (n-C18:1) + H+ + Octadecenoate (n-C18:1) | periplasm | - | - | -
Lysophospholipase L1  2 acylglycerophosphoglycerol  n C181   periplasm | 1-Acyl-sn-glycero-3-phosphoglycerol (n-C18:1) + H2O => Glycerophosphoglycerol + H+ + Vaccenic acid | periplasm | - | IHNGAE_02874 | -
Lysophospholipase L1 (2-acylglycerophosphoglycerol, n-C18:1) (periplasm) | 1-Acyl-sn-glycero-3-phosphoglycerol (n-C18:1) + H2O => Glycerophosphoglycerol + H+ + Octadecenoate (n-C18:1) | periplasm | - | IHNGAE_03899 | -
Phosphatidylglycerol phosphate phosphatase (periplasm, n-C14:0) | H2O + Phosphatidylglycerophosphate (ditetradecanoyl, n-C14:0) => Phosphatidylglycerol (ditetradecanoyl, n-C14:0) + Phosphate | periplasm | - | IHNGAE_05094 | -
Phosphatidylglycerol phosphate phosphatase (periplasm, n-C14:1) | H2O + Phosphatidylglycerophosphate (ditetradec-7-enoyl, n-C14:1) => Phosphatidylglycerol (ditetradec-7-enoyl, n-C14:1) + Phosphate | periplasm | - | IHNGAE_05094 | -
Phosphatidylglycerol phosphate phosphatase (periplasm, n-C16:0) | H2O + Phosphatidylglycerophosphate (dihexadecanoyl, n-C16:0) => Phosphatidylglycerol (dihexadecanoyl, n-C16:0) + Phosphate | periplasm | 3.1.3.27 | IHNGAE_05094 | -
Phosphatidylglycerol phosphate phosphatase (periplasm, n-C16:1) | H2O + Phosphatidylglycerophosphate (dihexadec-9-enoyl, n-C16:1) => Phosphatidylglycerol (dihexadec-9-enoyl, n-C16:1) + Phosphate | periplasm | 3.1.3.27 | IHNGAE_05094 | -
Phosphatidylglycerol phosphate phosphatase (periplasm, n-C18:0) | H2O + Phosphatidylglycerophosphate (dioctadecanoyl, n-C18:0) => Phosphatidylglycerol (dioctadecanoyl, n-C18:0) + Phosphate | periplasm | 3.1.3.27 | IHNGAE_05094 | -
Phosphatidylglycerol phosphate phosphatase (periplasm, n-C18:1) | H2O + Phosphatidylglycerophosphate (dioctadec-11-enoyl, n-C18:1) => Phosphatidylglycerol (dioctadec-11-enoyl, n-C18:1) + Phosphate | periplasm | 3.1.3.27 | IHNGAE_05094 | -
Phospholipase A1 (phosphatidylethanolamine, n-C12:0) (periplasm) | H2O + Phosphatidylethanolamine (didodecanoyl, n-C12:0) => 2-Acyl-sn-glycero-3-phosphoethanolamine (n-C12:0) + Dodecanoate (n-C12:0) + H+ | periplasm | - | - | -
Phospholipase A1 (phosphatidylethanolamine, n-C14:0) (periplasm) | H2O + Phosphatidylethanolamine (ditetradecanoyl, n-C14:0) => 2-Acyl-sn-glycero-3-phosphoethanolamine (n-C14:0) + H+ + Tetradecanoate (n-C14:0) | periplasm | - | - | -
Phospholipase A1 (phosphatidylethanolamine, n-C14:1) (periplasm) | H2O + Phosphatidylethanolamine (ditetradec-7-enoyl, n-C14:1) => 2-Acyl-sn-glycero-3-phosphoethanolamine (n-C14:1) + H+ + Tetradecenoate (n-C14:1) | periplasm | - | - | -
Phospholipase A1 (phosphatidylethanolamine, n-C16:0) (periplasm) | H2O + Phosphatidylethanolamine (dihexadecanoyl, n-C16:0) => 2-Acyl-sn-glycero-3-phosphoethanolamine (n-C16:0) + H+ + Hexadecanoate (n-C16:0) | periplasm | 3.1.1.32 | - | -
Phospholipase A1 (phosphatidylethanolamine, n-C16:1) (periplasm) | H2O + Phosphatidylethanolamine (dihexadec-9enoyl, n-C16:1) => 2-Acyl-sn-glycero-3-phosphoethanolamine (n-C16:1) + H+ + Hexadecenoate (n-C16:1) | periplasm | - | - | -
Phospholipase A1 (phosphatidylethanolamine, n-C18:0) (periplasm) | H2O + Phosphatidylethanolamine (dioctadecanoyl, n-C18:0) => 2-Acyl-sn-glycero-3-phosphoethanolamine (n-C18:0) + H+ + Octadecanoate (n-C18:0) | periplasm | 3.1.1.32 | - | -
Phospholipase A1 (phosphatidylethanolamine, n-C18:1) (periplasm) | H2O + Phosphatidylethanolamine (dioctadec-11-enoyl, n-C18:1) => 2-Acyl-sn-glycero-3-phosphoethanolamine (n-C18:1) + H+ + Octadecenoate (n-C18:1) | periplasm | - | - | -
Phospholipase A2 (phosphatidylethanolamine, n-C18:1) (periplasm) | H2O + Phosphatidylethanolamine (dioctadec-11-enoyl, n-C18:1) => 1-Acyl-sn-glycero-3-phosphoethanolamine (n-C18:1) + H+ + Octadecenoate (n-C18:1) | periplasm | - | - | -
Lysophospholipase L1  2 acylglycerophosphoethanolamine  n C181   periplasm | 1-Acyl-sn-glycero-3-phosphoethanolamine (n-C18:1) + H2O => Sn-Glycero-3-phosphoethanolamine + H+ + Vaccenic acid | periplasm | - | IHNGAE_02874 | -
Lysophospholipase L1 (2-acylglycerophosphoethanolamine, n-C18:1) (periplasm) | 1-Acyl-sn-glycero-3-phosphoethanolamine (n-C18:1) + H2O => Sn-Glycero-3-phosphoethanolamine + H+ + Octadecenoate (n-C18:1) | periplasm | - | IHNGAE_03899 | -